# Sulfur cycle - Spiribacter salinus
KEGG pathway ssal01320
Organism: Spiribacter salinus (Prokaryotes > Bacteria > other Gammaproteobacteria > Spiribacter)
The steps and any description are KEGG's general ones. This genome's genes are matched to them by orthology.
Class: Pathway map

[Reactions]
- Sulfate => Adenylyl sulfate. ATP + Sulfate <=> Diphosphate + Adenylyl sulfate (R00529, EC 2.7.7.4). Catalysed by sulfate adenylyltransferase: SPISAL_07325.
- Hydrogen sulfide => L-Cysteine. O-Acetyl-L-serine + Hydrogen sulfide <=> L-Cysteine + Acetate (R00897, EC 2.5.1.47). Catalysed by cysteine synthase: SPISAL_02840.

[Modules complete in this genome]
- Cysteine biosynthesis, serine => cysteine (M00021)
